One subsystem of newOryzae (nachonase/corOryzae), a genome-scale metabolic model of an organism or community that the file does not name: 18 reactions and 28 genes.

1. 1D-myo-inositol-3-phosphate lyase (isomerizing), EC 5.5.1.4
   alpha-d-glucose 6-phosphate → 1d-myo-inositol 3-phosphate  (cytosol)
   Genes: OAory_01017390
   Note: Included by getModelFromHomology

2. 1D-myo-inositol 3-phosphate phosphohydrolase, EC 3.1.3.25
   1d-myo-inositol 3-phosphate + h2o → myo-inositol + phosphate  (cytosol)
   Genes: OAory_01022430 or OAory_01072810 or OAory_01094710 or OAory_01105090 or OAory_01109750
   Note: Included by getModelFromHomology

3. myo-Inositol:oxygen oxidoreductase, EC 1.13.99.1
   myo-inositol + o2 → d-glucuronate + h2o  (cytosol)
   Genes: OAory_01092460
   Note: Included by getModelFromHomology

4. myo-inositol 2-dehydrogenase, EC 1.1.1.18
   myo-inositol + nad(+) → 2-inosose + nadh  (cytosol)
   Genes: OAory_01071950 or OAory_01092450 or OAory_01109420
   Note: Included by getModelFromHomology

5. Myo-inositol oxygenase, EC 1.13.99.1
   myo-inositol + o2 → d-glucuronate  (cytosol)
   Genes: OAory_01092460
   Note: Included by getModelFromHomology

6. Myo-inositol 2-dehydrogenase, EC 1.1.1.18
   myo-inositol + nad(+) → nadh + 2-keto-myo-inositol  (cytosol)
   Genes: OAory_01071950 or OAory_01092450 or OAory_01109420
   Note: Included by getModelFromHomology

7. phosphatidylinositol 4-kinase, EC 2.7.1.67
   1-phosphatidyl-1d-myo-inositols + atp → 1-phosphatidyl-1d-myo-inositol 4-phosphate + adp  (cytosol)
   Genes: OAory_01031250 or OAory_01035460
   Note: Included by getModelFromHomology

8. ATP:1-phosphatidyl-1D-myo-inositol-4-phosphate 5-phosphotransferase, EC 2.7.1.68
   1-phosphatidyl-1d-myo-inositol 4-phosphate + atp → 1-phosphatidyl-d-myo-inositol 4,5-bisphosphate + adp  (cytosol)
   Genes: OAory_01101380
   Note: Included by getModelFromHomology

9. Phosphatidyl-myo-inositol-4,5-bisphosphate 4-phosphohydrolase, EC 3.1.3.36
   1-phosphatidyl-d-myo-inositol 4,5-bisphosphate + h2o → 1-phosphatidyl-1d-myo-inositol 4-phosphate + phosphate  (cytosol)
   Genes: OAory_01020180 or OAory_01031170
   Note: Included by getModelFromHomology

10. ATP:1-phosphatidyl-1D-myo-inositol 3-phosphotransferase, EC 2.7.1.137, 2.7.1.154
   1-phosphatidyl-1d-myo-inositols + atp → 1-phosphatidyl-1d-myo-inositol 3-phosphate + adp  (cytosol)
   Genes: OAory_01098500
   Note: Included by getModelFromHomology

11. ATP:1-phosphatidyl-1D-myo-inositol-3-phosphate 5-phosphotransferase, EC 2.7.1.150
   1-phosphatidyl-1d-myo-inositol 3-phosphate + atp → adp + 1-phosphatidyl-1d-myo-inositol 3,5-bisphosphate  (cytosol)
   Genes: OAory_01000810
   Note: Included by getModelFromHomology

12. Phytase, EC 3.1.3.8
   myo-inositol hexakisphosphate → myo-inositol + 6 phosphate  (cytosol)
   Genes: OAory_01026350 or OAory_01026640 or OAory_01028330 or OAory_01039900 or OAory_01072610
   Note: Included by getModelFromHomology

13. Phosphoinositide phosphatase, EC 3.1.3.36
   h2o + 1-phosphatidyl-1d-myo-inositol 4,5-bisphosphates → phosphate + 1-phosphatidyl-1d-myo-inositol 4-phosphate  (cytosol)
   Genes: OAory_01028920
   Note: Included by getModelFromHomology

14. Inositol polyphosphate phosphatase, EC 3.1.3.56
   h2o + 1d-myo-inositol 1,4,5-trisphosphate → phosphate + 1d-myo-inositol 1,4-bisphosphate  (cytosol)
   Genes: OAory_01084260
   Note: Included by getModelFromHomology

15. 1-Phosphatidyl-D-myo-inositol inositolphosphohydrolase, EC 3.1.4.11, 3.1.4.3, 4.6.1.13
   1-phosphatidyl-1d-myo-inositols + h2o → 1d-myo-inositol 1-phosphate + 1,2-diacyl-sn-glycerol  (cytosol)
   Genes: OAory_01004620 or OAory_01044650 or OAory_01058020 or OAory_01073650
   Note: Included by getModelFromHomology

16. 1D-myo-inositol 1-phosphate phosphohydrolase, EC 3.1.3.25
   1d-myo-inositol 1-phosphate + h2o → myo-inositol + phosphate  (cytosol)
   Genes: OAory_01072810
   Note: Included by getModelFromHomology

17. Phosphatidylinositol phospholipase C, EC 4.6.1.13
   1-phosphatidyl-1d-myo-inositols → diacylglycerol + 1d-myo-inositol 1,2-cyclic phosphate  (cytosol)
   Genes: OAory_01058020
   Note: Included by getModelFromHomology

18. Phosphoinositide phosphatase, EC 3.1.3.36
   h2o + 1-phosphatidyl-1d-myo-inositol 4,5-bisphosphates → phosphate + 1-phosphatidyl-1d-myo-inositol 4-phosphates  (cytosol)
   Genes: OAory_01028920
   Note: Included by getModelFromHomology

Genes: OAory_01017390, OAory_01022430, OAory_01072810, OAory_01094710, OAory_01105090, OAory_01109750, OAory_01092460, OAory_01071950, OAory_01092450, OAory_01109420, OAory_01031250, OAory_01035460, OAory_01101380, OAory_01098500, OAory_01026350, OAory_01026640, OAory_01028330, OAory_01039900, OAory_01072610, OAory_01028920, OAory_01084260, OAory_01004620, OAory_01044650, OAory_01058020, OAory_01073650, OAory_01020180, OAory_01031170, OAory_01000810

Subsystem: Inositol phosphate metabolism